A KEGG organism pathway
Organism: Staphylococcus aureus subsp. aureus SA957 (CA-MRSA) (Prokaryotes > Bacteria > Bacilli > Staphylococcus) (part 1 of 6)
Genes are placed on KEGG's reference pathway by orthology. The organism may not use every step.

## Reaction sequence 1
1) Acetyl-[acyl-carrier protein] + Malonyl-[acyl-carrier protein] <=> Acetoacetyl-[acp]. Acetyl-[acyl-carrier protein] + Malonyl-[acyl-carrier protein] <=> Acetoacetyl-[acp] + CO2 + Acyl-carrier protein (R04355, EC 2.3.1.179). Catalysed by 3-oxoacyl-[acyl-carrier-protein] synthase II: fabF (SA957_0865).
2) Acetoacetyl-[acp] <=> (3R)-3-Hydroxybutanoyl-[acyl-carrier protein]. (3R)-3-Hydroxybutanoyl-[acyl-carrier protein] + NADP+ <=> Acetoacetyl-[acp] + NADPH + H+ (R04533, EC 1.1.1.100). Catalysed by 3-oxoacyl-[acyl-carrier protein] reductase: fabG (SA957_1119), SA957_1168.
3) (3R)-3-Hydroxybutanoyl-[acyl-carrier protein] <=> But-2-enoyl-[acyl-carrier protein]. (3R)-3-Hydroxybutanoyl-[acyl-carrier protein] <=> But-2-enoyl-[acyl-carrier protein] + H2O (R04428, EC 4.2.1.59). Catalysed by 3-hydroxyacyl-[acyl-carrier-protein] dehydratase: fabZ (SA957_1942).
4) But-2-enoyl-[acyl-carrier protein] <=> Butyryl-[acp]. Butyryl-[acp] + NAD+ <=> But-2-enoyl-[acyl-carrier protein] + NADH + H+ (R04429, EC 1.3.1.9). Catalysed by enoyl-[acyl-carrier protein] reductase I: fabI (SA957_0892). Alternatively: Butyryl-[acp] + NADP+ <=> But-2-enoyl-[acyl-carrier protein] + NADPH + H+ (R04430, EC 1.3.1.10). Catalysed by enoyl-[acyl-carrier protein] reductase I: fabI.
5) Butyryl-[acp] + Malonyl-[acyl-carrier protein] <=> 3-Oxohexanoyl-[acp]. Butyryl-[acp] + Malonyl-[acyl-carrier protein] <=> 3-Oxohexanoyl-[acp] + CO2 + Acyl-carrier protein (R04952, EC 2.3.1.179). Catalysed by 3-oxoacyl-[acyl-carrier-protein] synthase II: fabF.
6) 3-Oxohexanoyl-[acp] <=> (3R)-3-Hydroxyhexanoyl-[acyl-carrier protein]. (3R)-3-Hydroxyhexanoyl-[acyl-carrier protein] + NADP+ <=> 3-Oxohexanoyl-[acp] + NADPH + H+ (R04953, EC 1.1.1.100). Catalysed by 3-oxoacyl-[acyl-carrier protein] reductase: fabG, SA957_1168.
7) (3R)-3-Hydroxyhexanoyl-[acyl-carrier protein] <=> trans-Hex-2-enoyl-[acp]. (3R)-3-Hydroxyhexanoyl-[acyl-carrier protein] <=> trans-Hex-2-enoyl-[acp] + H2O (R04954, EC 4.2.1.59). Catalysed by 3-hydroxyacyl-[acyl-carrier-protein] dehydratase: fabZ.
8) trans-Hex-2-enoyl-[acp] <=> Hexanoyl-[acp]. Hexanoyl-[acp] + NAD+ <=> trans-Hex-2-enoyl-[acp] + NADH + H+ (R04955, EC 1.3.1.9). Catalysed by enoyl-[acyl-carrier protein] reductase I: fabI. Alternatively: Hexanoyl-[acp] + NADP+ <=> trans-Hex-2-enoyl-[acp] + NADPH + H+ (R04956, EC 1.3.1.10). Catalysed by enoyl-[acyl-carrier protein] reductase I: fabI.
9) Hexanoyl-[acp] + Malonyl-[acyl-carrier protein] <=> 3-Oxooctanoyl-[acp]. Hexanoyl-[acp] + Malonyl-[acyl-carrier protein] <=> 3-Oxooctanoyl-[acp] + CO2 + Acyl-carrier protein (R04957, EC 2.3.1.179). Catalysed by 3-oxoacyl-[acyl-carrier-protein] synthase II: fabF.
10) 3-Oxooctanoyl-[acp] <=> (3R)-3-Hydroxyoctanoyl-[acyl-carrier protein]. (3R)-3-Hydroxyoctanoyl-[acyl-carrier protein] + NADP+ <=> 3-Oxooctanoyl-[acp] + NADPH + H+ (R04536, EC 1.1.1.100). Catalysed by 3-oxoacyl-[acyl-carrier protein] reductase: fabG, SA957_1168.
11) (3R)-3-Hydroxyoctanoyl-[acyl-carrier protein] <=> trans-Oct-2-enoyl-[acp]. (3R)-3-Hydroxyoctanoyl-[acyl-carrier protein] <=> trans-Oct-2-enoyl-[acp] + H2O (R04537, EC 4.2.1.59). Catalysed by 3-hydroxyacyl-[acyl-carrier-protein] dehydratase: fabZ.
12) trans-Oct-2-enoyl-[acp] <=> Octanoyl-[acp]. Octanoyl-[acp] + NAD+ <=> trans-Oct-2-enoyl-[acp] + NADH + H+ (R04958, EC 1.3.1.9). Catalysed by enoyl-[acyl-carrier protein] reductase I: fabI. Alternatively: Octanoyl-[acp] + NADP+ <=> trans-Oct-2-enoyl-[acp] + NADPH + H+ (R04959, EC 1.3.1.10). Catalysed by enoyl-[acyl-carrier protein] reductase I: fabI.
13) Octanoyl-[acp] + Malonyl-[acyl-carrier protein] <=> 3-Oxodecanoyl-[acp]. Octanoyl-[acp] + Malonyl-[acyl-carrier protein] <=> 3-Oxodecanoyl-[acp] + CO2 + Acyl-carrier protein (R04960, EC 2.3.1.179). Catalysed by 3-oxoacyl-[acyl-carrier-protein] synthase II: fabF.
14) 3-Oxodecanoyl-[acp] <=> (3R)-3-Hydroxydecanoyl-[acyl-carrier protein]. (3R)-3-Hydroxydecanoyl-[acyl-carrier protein] + NADP+ <=> 3-Oxodecanoyl-[acp] + NADPH (R04534, EC 1.1.1.100). Catalysed by 3-oxoacyl-[acyl-carrier protein] reductase: fabG, SA957_1168.
15) (3R)-3-Hydroxydecanoyl-[acyl-carrier protein] <=> trans-Dec-2-enoyl-[acp]. (3R)-3-Hydroxydecanoyl-[acyl-carrier protein] <=> trans-Dec-2-enoyl-[acp] + H2O (R04535, EC 4.2.1.59). Catalysed by 3-hydroxyacyl-[acyl-carrier-protein] dehydratase: fabZ.
16) trans-Dec-2-enoyl-[acp] <=> Decanoyl-[acp]. Decanoyl-[acp] + NAD+ <=> trans-Dec-2-enoyl-[acp] + NADH + H+ (R04961, EC 1.3.1.9). Catalysed by enoyl-[acyl-carrier protein] reductase I: fabI. Alternatively: Decanoyl-[acp] + NADP+ <=> trans-Dec-2-enoyl-[acp] + NADPH + H+ (R04962, EC 1.3.1.10). Catalysed by enoyl-[acyl-carrier protein] reductase I: fabI.
17) Decanoyl-[acp] + Malonyl-[acyl-carrier protein] <=> 3-Oxododecanoyl-[acp]. Decanoyl-[acp] + Malonyl-[acyl-carrier protein] <=> 3-Oxododecanoyl-[acp] + CO2 + Acyl-carrier protein (R04963, EC 2.3.1.179). Catalysed by 3-oxoacyl-[acyl-carrier-protein] synthase II: fabF.
18) 3-Oxododecanoyl-[acp] <=> (3R)-3-Hydroxydodecanoyl-[acyl-carrier protein]. (3R)-3-Hydroxydodecanoyl-[acyl-carrier protein] + NADP+ <=> 3-Oxododecanoyl-[acp] + NADPH + H+ (R04964, EC 1.1.1.100). Catalysed by 3-oxoacyl-[acyl-carrier protein] reductase: fabG, SA957_1168.
19) (3R)-3-Hydroxydodecanoyl-[acyl-carrier protein] <=> trans-Dodec-2-enoyl-[acp]. (3R)-3-Hydroxydodecanoyl-[acyl-carrier protein] <=> trans-Dodec-2-enoyl-[acp] + H2O (R04965, EC 4.2.1.59). Catalysed by 3-hydroxyacyl-[acyl-carrier-protein] dehydratase: fabZ.
20) trans-Dodec-2-enoyl-[acp] <=> Dodecanoyl-[acyl-carrier protein]. Dodecanoyl-[acyl-carrier protein] + NAD+ <=> trans-Dodec-2-enoyl-[acp] + NADH + H+ (R04724, EC 1.3.1.9). Catalysed by enoyl-[acyl-carrier protein] reductase I: fabI. Alternatively: Dodecanoyl-[acyl-carrier protein] + NADP+ <=> trans-Dodec-2-enoyl-[acp] + NADPH + H+ (R04725, EC 1.3.1.10). Catalysed by enoyl-[acyl-carrier protein] reductase I: fabI.
21) Dodecanoyl-[acyl-carrier protein] + Malonyl-[acyl-carrier protein] <=> 3-Oxotetradecanoyl-[acp]. Dodecanoyl-[acyl-carrier protein] + Malonyl-[acyl-carrier protein] <=> 3-Oxotetradecanoyl-[acp] + CO2 + Acyl-carrier protein (R04726, EC 2.3.1.179). Catalysed by 3-oxoacyl-[acyl-carrier-protein] synthase II: fabF.
22) 3-Oxotetradecanoyl-[acp] <=> (3R)-3-Hydroxytetradecanoyl-[acyl-carrier protein]. (3R)-3-Hydroxytetradecanoyl-[acyl-carrier protein] + NADP+ <=> 3-Oxotetradecanoyl-[acp] + NADPH + H+ (R04566, EC 1.1.1.100). Catalysed by 3-oxoacyl-[acyl-carrier protein] reductase: fabG, SA957_1168.
23) (3R)-3-Hydroxytetradecanoyl-[acyl-carrier protein] <=> trans-Tetradec-2-enoyl-[acp]. (3R)-3-Hydroxytetradecanoyl-[acyl-carrier protein] <=> trans-Tetradec-2-enoyl-[acp] + H2O (R04568, EC 4.2.1.59). Catalysed by 3-hydroxyacyl-[acyl-carrier-protein] dehydratase: fabZ.
24) trans-Tetradec-2-enoyl-[acp] <=> Tetradecanoyl-[acp]. Tetradecanoyl-[acp] + NAD+ <=> trans-Tetradec-2-enoyl-[acp] + NADH + H+ (R04966, EC 1.3.1.9). Catalysed by enoyl-[acyl-carrier protein] reductase I: fabI. Alternatively: Tetradecanoyl-[acp] + NADP+ <=> trans-Tetradec-2-enoyl-[acp] + NADPH + H+ (R04967, EC 1.3.1.10). Catalysed by enoyl-[acyl-carrier protein] reductase I: fabI.
25) Tetradecanoyl-[acp] + Malonyl-[acyl-carrier protein] <=> 3-Oxohexadecanoyl-[acp]. Tetradecanoyl-[acp] + Malonyl-[acyl-carrier protein] <=> 3-Oxohexadecanoyl-[acp] + CO2 + Acyl-carrier protein (R04968, EC 2.3.1.179). Catalysed by 3-oxoacyl-[acyl-carrier-protein] synthase II: fabF.
26) 3-Oxohexadecanoyl-[acp] <=> (3R)-3-Hydroxypalmitoyl-[acyl-carrier protein]. (3R)-3-Hydroxypalmitoyl-[acyl-carrier protein] + NADP+ <=> 3-Oxohexadecanoyl-[acp] + NADPH + H+ (R04543, EC 1.1.1.100). Catalysed by 3-oxoacyl-[acyl-carrier protein] reductase: fabG, SA957_1168.
27) (3R)-3-Hydroxypalmitoyl-[acyl-carrier protein] <=> trans-Hexadec-2-enoyl-[acp]. (3R)-3-Hydroxypalmitoyl-[acyl-carrier protein] <=> trans-Hexadec-2-enoyl-[acp] + H2O (R04544, EC 4.2.1.59). Catalysed by 3-hydroxyacyl-[acyl-carrier-protein] dehydratase: fabZ.
28) trans-Hexadec-2-enoyl-[acp] <=> Hexadecanoyl-[acp]. Hexadecanoyl-[acp] + NAD+ <=> trans-Hexadec-2-enoyl-[acp] + NADH + H+ (R04969, EC 1.3.1.9). Catalysed by enoyl-[acyl-carrier protein] reductase I: fabI. Alternatively: Hexadecanoyl-[acp] + NADP+ <=> trans-Hexadec-2-enoyl-[acp] + NADPH + H+ (R04970, EC 1.3.1.10). Catalysed by enoyl-[acyl-carrier protein] reductase I: fabI.

## Reaction sequence 2
1) Acetyl-CoA + Oxaloacetate <=> Citrate. Citrate + CoA <=> Acetyl-CoA + H2O + Oxaloacetate (R00351, EC 2.3.3.5). Catalysed by 2-methylcitrate synthase: citZ (SA957_1639).
2) Citrate <=> Isocitrate. Citrate <=> cis-Aconitate + H2O (R01325, EC 4.2.1.3). Catalysed by aconitate hydratase A / 2-methylisocitrate dehydratase: citB (SA957_1243). Then: Isocitrate <=> cis-Aconitate + H2O (R01900, EC 4.2.1.3). Catalysed by aconitate hydratase A / 2-methylisocitrate dehydratase: citB. Alternatively: Citrate <=> Isocitrate (R01324, EC 4.2.1.3). Catalysed by aconitate hydratase A / 2-methylisocitrate dehydratase: citB.
3) Isocitrate <=> 2-Oxoglutarate. Isocitrate + NADP+ <=> Oxalosuccinate + NADPH + H+ (R01899, EC 1.1.1.42). Catalysed by isocitrate dehydrogenase: icd (SA957_1638). Then: Oxalosuccinate <=> 2-Oxoglutarate + CO2 (R00268, EC 1.1.1.42). Catalysed by isocitrate dehydrogenase: icd. Alternatively: Isocitrate + NADP+ <=> 2-Oxoglutarate + CO2 + NADPH + H+ (R00267, EC 1.1.1.42). Catalysed by isocitrate dehydrogenase: icd.
4) 2-Oxoglutarate + Enzyme N6-(lipoyl)lysine => [Dihydrolipoyllysine-residue succinyltransferase] S-succinyldihydrolipoyllysine. 2-Oxoglutarate + Thiamin diphosphate <=> 3-Carboxy-1-hydroxypropyl-ThPP + CO2 (R00621, EC 1.2.4.2). Catalysed by 2-oxoglutarate dehydrogenase E1 component: odhA (SA957_1304). Then: 3-Carboxy-1-hydroxypropyl-ThPP + Enzyme N6-(lipoyl)lysine <=> [Dihydrolipoyllysine-residue succinyltransferase] S-succinyldihydrolipoyllysine + Thiamin diphosphate (R03316, EC 1.2.4.2). Catalysed by 2-oxoglutarate dehydrogenase E1 component: odhA. Alternatively: 2-Oxoglutarate + Enzyme N6-(lipoyl)lysine <=> [Dihydrolipoyllysine-residue succinyltransferase] S-succinyldihydrolipoyllysine + CO2 (R01700, EC 1.2.4.2). Catalysed by 2-oxoglutarate dehydrogenase E1 component: odhA.
5) [Dihydrolipoyllysine-residue succinyltransferase] S-succinyldihydrolipoyllysine => Succinyl-CoA + Enzyme N6-(dihydrolipoyl)lysine. Succinyl-CoA + Enzyme N6-(dihydrolipoyl)lysine <=> CoA + [Dihydrolipoyllysine-residue succinyltransferase] S-succinyldihydrolipoyllysine (R02570, EC 2.3.1.61). Catalysed by 2-oxoglutarate dehydrogenase E2 component (dihydrolipoamide succinyltransferase): odhB (SA957_1303).
6) Enzyme N6-(dihydrolipoyl)lysine <=> Enzyme N6-(lipoyl)lysine. Enzyme N6-(dihydrolipoyl)lysine + NAD+ <=> Enzyme N6-(lipoyl)lysine + NADH + H+ (R07618, EC 1.8.1.4). Catalysed by dihydrolipoyl dehydrogenase: pdhD (SA957_0982), bfmBC (SA957_1473).
* Alternative to steps 4-5: 2-Oxoglutarate <=> Succinyl-CoA. 2 Reduced ferredoxin + Succinyl-CoA + CO2 + 2 H+ <=> 2 Oxidized ferredoxin + 2-Oxoglutarate + CoA (R01197, EC 1.2.7.11, 1.2.7.3). Catalysed by 2-oxoglutarate/2-oxoacid ferredoxin oxidoreductase subunit alpha: SA957_1177; 2-oxoglutarate/2-oxoacid ferredoxin oxidoreductase subunit beta: SA957_1178.
7) Succinyl-CoA <=> Succinate. ATP + Succinate + CoA <=> ADP + Orthophosphate + Succinyl-CoA (R00405, EC 6.2.1.5). Catalysed by succinyl-CoA synthetase alpha subunit: SA957_1134; succinyl-CoA synthetase beta subunit: SA957_1133.
8) Succinate <=> Fumarate. Quinone + Succinate <=> Hydroquinone + Fumarate (R02164, EC 1.3.5.1). Catalysed by succinate dehydrogenase flavoprotein subunit: sdhA (SA957_1034); succinate dehydrogenase iron-sulfur subunit: sdhB (SA957_1035); succinate dehydrogenase cytochrome b subunit: sdhC (SA957_1033).
9) Fumarate <=> (S)-Malate. (S)-Malate <=> Fumarate + H2O (R01082, EC 4.2.1.2). Catalysed by fumarate hydratase, class II: citG (SA957_1776).
10) (S)-Malate <=> Oxaloacetate. (S)-Malate + Quinone <=> Oxaloacetate + Hydroquinone (R00361, EC 1.1.5.4). Catalysed by malate dehydrogenase (quinone): mqo1 (SA957_2198), mqo2 (SA957_2445).

## Reaction sequence 3 (genes listed for only part of it)
1) GTP <=> Formamidopyrimidine nucleoside triphosphate. GTP + H2O <=> Formamidopyrimidine nucleoside triphosphate (R00428, EC 3.5.4.16). Catalysed by GTP cyclohydrolase IB: SA957_0522.
2) Formamidopyrimidine nucleoside triphosphate <=> 2,5-Diaminopyrimidine nucleoside triphosphate. Formamidopyrimidine nucleoside triphosphate + H2O <=> 2,5-Diaminopyrimidine nucleoside triphosphate + Formate (R05046, EC 3.5.4.16). Catalysed by GTP cyclohydrolase IB: SA957_0522.
3) 2,5-Diaminopyrimidine nucleoside triphosphate <=> 2,5-Diamino-6-(5'-triphosphoryl-3',4'-trihydroxy-2'-oxopentyl)-amino-4-oxopyrimidine (R05048, EC 3.5.4.16). Catalysed by GTP cyclohydrolase IB: SA957_0522.
4) 2,5-Diamino-6-(5'-triphosphoryl-3',4'-trihydroxy-2'-oxopentyl)-amino-4-oxopyrimidine <=> 7,8-Dihydroneopterin 3'-triphosphate. 7,8-Dihydroneopterin 3'-triphosphate + H2O <=> 2,5-Diamino-6-(5'-triphosphoryl-3',4'-trihydroxy-2'-oxopentyl)-amino-4-oxopyrimidine (R04639, EC 3.5.4.16). Catalysed by GTP cyclohydrolase IB: SA957_0522.
5) 7,8-Dihydroneopterin 3'-triphosphate <=> Dihydroneopterin phosphate. Reaction R04638. No gene is listed for this step.
6) Dihydroneopterin phosphate <=> 7,8-Dihydroneopterin. Reaction R04621. No gene is listed for this step.
* Alternative to steps 5-6: 7,8-Dihydroneopterin 3'-triphosphate <=> 7,8-Dihydroneopterin. 7,8-Dihydroneopterin 3'-triphosphate + 3 H2O <=> 7,8-Dihydroneopterin + 3 Orthophosphate (R04620, EC 3.1.3.1). Catalysed by alkaline phosphatase: phoB (SA957_2467).
7) 7,8-Dihydroneopterin <=> 6-(Hydroxymethyl)-7,8-dihydropterin. 7,8-Dihydroneopterin <=> Glycolaldehyde + 6-(Hydroxymethyl)-7,8-dihydropterin (R03504, EC 4.1.2.25). Catalysed by 7,8-dihydroneopterin aldolase/epimerase/oxygenase: folB (SA957_0469).
8) 6-(Hydroxymethyl)-7,8-dihydropterin <=> 6-Hydroxymethyl-7,8-dihydropterin diphosphate. ATP + 6-(Hydroxymethyl)-7,8-dihydropterin <=> AMP + 6-Hydroxymethyl-7,8-dihydropterin diphosphate (R03503, EC 2.7.6.3). Catalysed by 2-amino-4-hydroxy-6-hydroxymethyldihydropteridine diphosphokinase: folK (SA957_0470).
9) From the product of step 7: 6-(Hydroxymethyl)-7,8-dihydropterin <=> Dihydropteroate. 6-(Hydroxymethyl)-7,8-dihydropterin + 4-Aminobenzoate <=> Dihydropteroate + H2O (R03066, EC 2.5.1.15). Catalysed by dihydropteroate synthase: folP (SA957_0468).
10) From the product of step 8: 6-Hydroxymethyl-7,8-dihydropterin diphosphate <=> Dihydropteroate. 6-Hydroxymethyl-7,8-dihydropterin diphosphate + 4-Aminobenzoate <=> Diphosphate + Dihydropteroate (R03067, EC 2.5.1.15). Catalysed by dihydropteroate synthase: folP.
11) Dihydropteroate <=> Dihydrofolate. ATP + Dihydropteroate + L-Glutamate <=> ADP + Orthophosphate + Dihydrofolate (R02237, EC 6.3.2.12, 6.3.2.17). Catalysed by dihydrofolate synthase / folylpolyglutamate synthase: folC (SA957_1607).
12) Dihydrofolate <=> Tetrahydrofolate. Tetrahydrofolate + NAD+ <=> Dihydrofolate + NADH + H+ (R00936, EC 1.5.1.3). Catalysed by dihydrofolate reductase: dfrB (SA957_1316). Alternatively: Tetrahydrofolate + NADP+ <=> Dihydrofolate + NADPH + H+ (R00939, EC 1.5.1.3). Catalysed by dihydrofolate reductase: dfrB.

## Reaction sequence 4
1) beta-D-Glucose 6-phosphate <=> D-Glucono-1,5-lactone 6-phosphate. beta-D-Glucose 6-phosphate + NADP+ <=> D-Glucono-1,5-lactone 6-phosphate + NADPH + H+ (R02736, EC 1.1.1.363, 1.1.1.49). Catalysed by glucose-6-phosphate 1-dehydrogenase: zwf (SA957_1460). Alternatively: beta-D-Glucose 6-phosphate + NAD+ <=> D-Glucono-1,5-lactone 6-phosphate + NADH + H+ (R10907, EC 1.1.1.363). Catalysed by glucose-6-phosphate 1-dehydrogenase: zwf.
2) D-Glucono-1,5-lactone 6-phosphate <=> 6-Phospho-D-gluconate. D-Glucono-1,5-lactone 6-phosphate + H2O <=> 6-Phospho-D-gluconate (R02035, EC 3.1.1.31). Catalysed by 6-phosphogluconolactonase: SA957_1847.
3) 6-Phospho-D-gluconate <=> D-Ribulose 5-phosphate. 6-Phospho-D-gluconate + NADP+ <=> D-Ribulose 5-phosphate + CO2 + NADPH + H+ (R01528, EC 1.1.1.44). Catalysed by 6-phosphogluconate dehydrogenase: gnd (SA957_1465). Alternatively: 6-Phospho-D-gluconate + NAD+ <=> D-Ribulose 5-phosphate + CO2 + NADH + H+ (R10221, EC 1.1.1.343). Catalysed by 6-phosphogluconate dehydrogenase: gnd.
4) D-Ribulose 5-phosphate <=> D-Xylulose 5-phosphate (R01529, EC 5.1.3.1). Catalysed by ribulose-phosphate 3-epimerase: SA957_1110.
5) From the product of step 3: D-Ribulose 5-phosphate <=> D-Ribose 5-phosphate. D-Ribose 5-phosphate <=> D-Ribulose 5-phosphate (R01056, EC 5.3.1.6). Catalysed by ribose 5-phosphate isomerase A: SA957_2166.
6) D-Ribose 5-phosphate + D-Xylulose 5-phosphate <=> Sedoheptulose 7-phosphate + D-Glyceraldehyde 3-phosphate. Sedoheptulose 7-phosphate + D-Glyceraldehyde 3-phosphate <=> D-Ribose 5-phosphate + D-Xylulose 5-phosphate (R01641, EC 2.2.1.1). Catalysed by transketolase: SA957_1236.
7) Sedoheptulose 7-phosphate + D-Glyceraldehyde 3-phosphate <=> D-Erythrose 4-phosphate + D-Fructose 6-phosphate (R08575, EC 2.2.1.2). Catalysed by transaldolase: SA957_1724.
8) D-Erythrose 4-phosphate + D-Xylulose 5-phosphate <=> D-Fructose 6-phosphate + D-Glyceraldehyde 3-phosphate. D-Fructose 6-phosphate + D-Glyceraldehyde 3-phosphate <=> D-Erythrose 4-phosphate + D-Xylulose 5-phosphate (R01067, EC 2.2.1.1). Catalysed by transketolase: SA957_1236.
9) D-Fructose 6-phosphate <=> alpha-D-Glucose 6-phosphate. alpha-D-Glucose 6-phosphate <=> D-Fructose 6-phosphate (R13199, EC 5.3.1.9). Catalysed by glucose-6-phosphate isomerase: SA957_0844.
10) alpha-D-Glucose 6-phosphate <=> beta-D-Glucose 6-phosphate (R02739, EC 5.3.1.9). Catalysed by glucose-6-phosphate isomerase: SA957_0844.

## Reaction sequence 5
1) Pyruvate <=> (S)-2-Acetolactate. (S)-2-Acetolactate + CO2 <=> 2 Pyruvate (R00226, EC 2.2.1.6). Catalysed by acetolactate synthase I/II/III large subunit: ilvB (SA957_1895), SA957_2045; acetolactate synthase I/III small subunit: SA957_1896.
2) (S)-2-Acetolactate <=> 3-Hydroxy-3-methyl-2-oxobutanoic acid (R05071, EC 1.1.1.86). Catalysed by ketol-acid reductoisomerase: ilvC (SA957_1897).
3) 3-Hydroxy-3-methyl-2-oxobutanoic acid => (R)-2,3-Dihydroxy-3-methylbutanoate. (R)-2,3-Dihydroxy-3-methylbutanoate + NADP+ <=> 3-Hydroxy-3-methyl-2-oxobutanoic acid + NADPH + H+ (R04440, EC 1.1.1.86). Catalysed by ketol-acid reductoisomerase: ilvC.
* Alternative to steps 2-3: (S)-2-Acetolactate => (R)-2,3-Dihydroxy-3-methylbutanoate. (R)-2,3-Dihydroxy-3-methylbutanoate + NADP+ <=> (S)-2-Acetolactate + NADPH + H+ (R04439, EC 1.1.1.86). Catalysed by ketol-acid reductoisomerase: ilvC.
4) (R)-2,3-Dihydroxy-3-methylbutanoate <=> 3-Methyl-2-oxobutanoic acid. (R)-2,3-Dihydroxy-3-methylbutanoate <=> 3-Methyl-2-oxobutanoic acid + H2O (R04441, EC 4.2.1.9). Catalysed by dihydroxy-acid dehydratase: ilvD (SA957_1894).
5) 3-Methyl-2-oxobutanoic acid <=> L-Valine. L-Valine + 2-Oxoglutarate <=> 3-Methyl-2-oxobutanoic acid + L-Glutamate (R01214, EC 2.6.1.42). Catalysed by branched-chain amino acid aminotransferase: SA957_0509.
6) New starting compound: 2-Oxobutanoate <=> (S)-2-Aceto-2-hydroxybutanoate. Pyruvate + 2-Oxobutanoate <=> (S)-2-Aceto-2-hydroxybutanoate + CO2 (R08648, EC 2.2.1.6). Catalysed by acetolactate synthase I/II/III large subunit: ilvB, SA957_2045; acetolactate synthase I/III small subunit: SA957_1896.
7) (S)-2-Aceto-2-hydroxybutanoate <=> (R)-3-Hydroxy-3-methyl-2-oxopentanoate (R05069, EC 1.1.1.86). Catalysed by ketol-acid reductoisomerase: ilvC.
8) (R)-3-Hydroxy-3-methyl-2-oxopentanoate => (R)-2,3-Dihydroxy-3-methylpentanoate. (R)-2,3-Dihydroxy-3-methylpentanoate + NADP+ <=> (R)-3-Hydroxy-3-methyl-2-oxopentanoate + NADPH + H+ (R05068, EC 1.1.1.86). Catalysed by ketol-acid reductoisomerase: ilvC.
9) (R)-2,3-Dihydroxy-3-methylpentanoate <=> (S)-3-Methyl-2-oxopentanoic acid. (R)-2,3-Dihydroxy-3-methylpentanoate <=> (S)-3-Methyl-2-oxopentanoic acid + H2O (R05070, EC 4.2.1.9). Catalysed by dihydroxy-acid dehydratase: ilvD.
10) (S)-3-Methyl-2-oxopentanoic acid <=> L-Isoleucine. L-Isoleucine + 2-Oxoglutarate <=> (S)-3-Methyl-2-oxopentanoic acid + L-Glutamate (R02199, EC 2.6.1.42). Catalysed by branched-chain amino acid aminotransferase: SA957_0509.

## Reaction sequence 6
1) 5-Phospho-alpha-D-ribose 1-diphosphate + L-Glutamine <=> 5-Phosphoribosylamine. 5-Phosphoribosylamine + Diphosphate + L-Glutamate <=> L-Glutamine + 5-Phospho-alpha-D-ribose 1-diphosphate + H2O (R01072, EC 2.4.2.14). Catalysed by amidophosphoribosyltransferase: purF (SA957_0956).
2) 5-Phosphoribosylamine <=> 5'-Phosphoribosylglycinamide. ATP + 5-Phosphoribosylamine + Glycine <=> ADP + Orthophosphate + 5'-Phosphoribosylglycinamide (R04144, EC 6.3.4.13). Catalysed by phosphoribosylamine---glycine ligase: purD (SA957_0960).
3) 5'-Phosphoribosylglycinamide <=> 5'-Phosphoribosyl-N-formylglycinamide. 10-Formyltetrahydrofolate + 5'-Phosphoribosylglycinamide <=> Tetrahydrofolate + 5'-Phosphoribosyl-N-formylglycinamide (R04325, EC 2.1.2.2). Catalysed by phosphoribosylglycinamide formyltransferase 1: purN (SA957_0958).
4) 5'-Phosphoribosyl-N-formylglycinamide <=> 2-(Formamido)-N1-(5'-phosphoribosyl)acetamidine. ATP + 5'-Phosphoribosyl-N-formylglycinamide + L-Glutamine + H2O <=> ADP + Orthophosphate + 2-(Formamido)-N1-(5'-phosphoribosyl)acetamidine + L-Glutamate (R04463, EC 6.3.5.3). Catalysed by phosphoribosylformylglycinamidine synthase subunit PurS: SA957_0953; phosphoribosylformylglycinamidine synthase subunit PurQ / glutaminase: purQ (SA957_0954); phosphoribosylformylglycinamidine synthase subunit PurL: purL (SA957_0955).
5) 2-(Formamido)-N1-(5'-phosphoribosyl)acetamidine <=> Aminoimidazole ribotide. ATP + 2-(Formamido)-N1-(5'-phosphoribosyl)acetamidine <=> ADP + Orthophosphate + Aminoimidazole ribotide (R04208, EC 6.3.3.1). Catalysed by phosphoribosylformylglycinamidine cyclo-ligase: purM (SA957_0957).
6) Aminoimidazole ribotide <=> 5-Carboxyamino-1-(5-phospho-D-ribosyl)imidazole. ATP + Aminoimidazole ribotide + HCO3- <=> ADP + Orthophosphate + 5-Carboxyamino-1-(5-phospho-D-ribosyl)imidazole (R07404, EC 6.3.4.18). Catalysed by 5-(carboxyamino)imidazole ribonucleotide synthase: purK (SA957_0951).
7) 5-Carboxyamino-1-(5-phospho-D-ribosyl)imidazole <=> 1-(5-Phospho-D-ribosyl)-5-amino-4-imidazolecarboxylate (R07405, EC 5.4.99.18). Catalysed by 5-(carboxyamino)imidazole ribonucleotide mutase: purE (SA957_0950).
8) 1-(5-Phospho-D-ribosyl)-5-amino-4-imidazolecarboxylate <=> 1-(5'-Phosphoribosyl)-5-amino-4-(N-succinocarboxamide)-imidazole. ATP + 1-(5-Phospho-D-ribosyl)-5-amino-4-imidazolecarboxylate + L-Aspartate <=> ADP + Orthophosphate + 1-(5'-Phosphoribosyl)-5-amino-4-(N-succinocarboxamide)-imidazole (R04591, EC 6.3.2.6). Catalysed by phosphoribosylaminoimidazole-succinocarboxamide synthase: purC (SA957_0952).
9) 1-(5'-Phosphoribosyl)-5-amino-4-(N-succinocarboxamide)-imidazole <=> 1-(5'-Phosphoribosyl)-5-amino-4-imidazolecarboxamide. 1-(5'-Phosphoribosyl)-5-amino-4-(N-succinocarboxamide)-imidazole <=> Fumarate + 1-(5'-Phosphoribosyl)-5-amino-4-imidazolecarboxamide (R04559, EC 4.3.2.2). Catalysed by adenylosuccinate lyase: purB (SA957_1833).
10) 1-(5'-Phosphoribosyl)-5-amino-4-imidazolecarboxamide <=> 1-(5'-Phosphoribosyl)-5-formamido-4-imidazolecarboxamide. 10-Formyltetrahydrofolate + 1-(5'-Phosphoribosyl)-5-amino-4-imidazolecarboxamide <=> Tetrahydrofolate + 1-(5'-Phosphoribosyl)-5-formamido-4-imidazolecarboxamide (R04560, EC 2.1.2.3). Catalysed by phosphoribosylaminoimidazolecarboxamide formyltransferase / IMP cyclohydrolase: purH (SA957_0959).
11) 1-(5'-Phosphoribosyl)-5-formamido-4-imidazolecarboxamide <=> IMP. IMP + H2O <=> 1-(5'-Phosphoribosyl)-5-formamido-4-imidazolecarboxamide (R01127, EC 3.5.4.10). Catalysed by phosphoribosylaminoimidazolecarboxamide formyltransferase / IMP cyclohydrolase: purH.

## Reaction sequence 7
1) alpha-D-Glucose <=> alpha-D-Glucose 6-phosphate. ATP + alpha-D-Glucose <=> ADP + alpha-D-Glucose 6-phosphate (R01786, EC 2.7.1.2). Catalysed by glucokinase: glkA (SA957_1501).
2) alpha-D-Glucose 6-phosphate <=> D-Fructose 6-phosphate. Reaction R13199 (SA957_0844), as in step 9 of reaction sequence 4.
3) D-Fructose 6-phosphate <=> D-Fructose 1,6-bisphosphate. ATP + D-Fructose 6-phosphate <=> ADP + D-Fructose 1,6-bisphosphate (R00756, EC 2.7.1.11). Catalysed by 6-phosphofructokinase 1: pfkA (SA957_1642).
4) D-Fructose 1,6-bisphosphate <=> Glycerone phosphate + D-Glyceraldehyde 3-phosphate (R01068, EC 4.1.2.13). Catalysed by fructose-bisphosphate aldolase, class I: fda (SA957_2444); fructose-bisphosphate aldolase, class II: SA957_1968.
5) Glycerone phosphate <=> D-Glyceraldehyde 3-phosphate. D-Glyceraldehyde 3-phosphate <=> Glycerone phosphate (R01015, EC 5.3.1.1). Catalysed by triosephosphate isomerase (TIM): tpiA (SA957_0729).
6) D-Glyceraldehyde 3-phosphate <=> 3-Phospho-D-glyceroyl phosphate. D-Glyceraldehyde 3-phosphate + Orthophosphate + NAD+ <=> 3-Phospho-D-glyceroyl phosphate + NADH + H+ (R01061, EC 1.2.1.12, 1.2.1.59). Catalysed by glyceraldehyde 3-phosphate dehydrogenase (phosphorylating): gap1 (SA957_0727); glyceraldehyde-3-phosphate dehydrogenase (NAD(P)+) (phosphorylating): gap2 (SA957_1631). Alternatively: D-Glyceraldehyde 3-phosphate + Orthophosphate + NADP+ <=> 3-Phospho-D-glyceroyl phosphate + NADPH + H+ (R01063, EC 1.2.1.59). Catalysed by glyceraldehyde-3-phosphate dehydrogenase (NAD(P)+) (phosphorylating): gap2.
7) 3-Phospho-D-glyceroyl phosphate <=> 3-Phospho-D-glycerate. ATP + 3-Phospho-D-glycerate <=> ADP + 3-Phospho-D-glyceroyl phosphate (R01512, EC 2.7.2.3). Catalysed by phosphoglycerate kinase: pgk (SA957_0728).
8) 3-Phospho-D-glycerate <=> 2-Phospho-D-glycerate. 2-Phospho-D-glycerate <=> 3-Phospho-D-glycerate (R01518, EC 5.4.2.11, 5.4.2.12). Catalysed by 2,3-bisphosphoglycerate-dependent phosphoglycerate mutase: SA957_0347, SA957_2249; 2,3-bisphosphoglycerate-independent phosphoglycerate mutase: pgm (SA957_0730).
9) 2-Phospho-D-glycerate <=> Phosphoenolpyruvate. 2-Phospho-D-glycerate <=> Phosphoenolpyruvate + H2O (R00658, EC 4.2.1.11). Catalysed by enolase 1/2/3: eno (SA957_0731).
10) Phosphoenolpyruvate <=> Pyruvate. ATP + Pyruvate <=> ADP + Phosphoenolpyruvate (R00200, EC 2.7.1.40). Catalysed by pyruvate kinase: pyk (SA957_1641).

## Reaction sequence 8 (genes listed for only part of it)
1) L-Aspartate <=> 4-Phospho-L-aspartate. ATP + L-Aspartate <=> ADP + 4-Phospho-L-aspartate (R00480, EC 2.7.2.4). Catalysed by aspartate kinase: SA957_1221, lysC (SA957_1283).
2) 4-Phospho-L-aspartate <=> L-Aspartate 4-semialdehyde. L-Aspartate 4-semialdehyde + Orthophosphate + NADP+ <=> 4-Phospho-L-aspartate + NADPH + H+ (R02291, EC 1.2.1.11). Catalysed by aspartate-semialdehyde dehydrogenase: asd (SA957_1284).
3) L-Aspartate 4-semialdehyde <=> L-Homoserine. L-Homoserine + NAD+ <=> L-Aspartate 4-semialdehyde + NADH + H+ (R01773, EC 1.1.1.3). Catalysed by homoserine dehydrogenase: SA957_1222. Alternatively: L-Homoserine + NADP+ <=> L-Aspartate 4-semialdehyde + NADPH + H+ (R01775, EC 1.1.1.3). Catalysed by homoserine dehydrogenase: SA957_1222.
4) L-Homoserine <=> O-Succinyl-L-homoserine. Succinyl-CoA + L-Homoserine <=> CoA + O-Succinyl-L-homoserine (R01777, EC 2.3.1.46). Catalysed by homoserine O-acetyltransferase/O-succinyltransferase: SA957_0013.
5) O-Succinyl-L-homoserine <=> L-Cystathionine. O-Succinyl-L-homoserine + L-Cysteine <=> L-Cystathionine + Succinate (R03260, EC 2.5.1.48). Catalysed by cystathionine gamma-synthase: SA957_0330.
6) From the product of step 3: L-Homoserine <=> O-Phospho-L-homoserine. ATP + L-Homoserine <=> ADP + O-Phospho-L-homoserine (R01771, EC 2.7.1.39). Catalysed by homoserine kinase: thrB (SA957_1224).
7) O-Phospho-L-homoserine <=> L-Cystathionine. Reaction R13363. No gene is listed for this step.
8) L-Cystathionine <=> L-Homocysteine. L-Cystathionine + H2O <=> L-Homocysteine + Ammonia + Pyruvate (R01286, EC 4.4.1.13). Catalysed by cysteine-S-conjugate beta-lyase: SA957_0329.
9) L-Homocysteine <=> L-Methionine. 5-Methyltetrahydrofolate + L-Homocysteine <=> Tetrahydrofolate + L-Methionine (R00946, EC 2.1.1.13). Catalysed by methionine synthase / methylenetetrahydrofolate reductase (NADH): SA957_0328. Alternatively: 5-Methyltetrahydropteroyltri-L-glutamate + L-Homocysteine <=> Tetrahydropteroyltri-L-glutamate + L-Methionine (R04405, EC 2.1.1.14). Catalysed by 5-methyltetrahydropteroyltriglutamate--homocysteine methyltransferase: metE (SA957_0327).

## Reaction sequence 9
1) GTP <=> 2,5-Diamino-6-(5-phospho-D-ribosylamino)pyrimidin-4(3H)-one. GTP + 4 H2O <=> Formate + 2,5-Diamino-6-(5-phospho-D-ribosylamino)pyrimidin-4(3H)-one + 2 Orthophosphate (R00425, EC 3.5.4.25). Catalysed by 3,4-dihydroxy 2-butanone 4-phosphate synthase / GTP cyclohydrolase II: ribA (SA957_1712).
2) 2,5-Diamino-6-(5-phospho-D-ribosylamino)pyrimidin-4(3H)-one <=> 5-Amino-6-(5'-phosphoribosylamino)uracil. 2,5-Diamino-6-(5-phospho-D-ribosylamino)pyrimidin-4(3H)-one + H2O <=> 5-Amino-6-(5'-phosphoribosylamino)uracil + Ammonia (R03459, EC 3.5.4.26). Catalysed by diaminohydroxyphosphoribosylaminopyrimidine deaminase / 5-amino-6-(5-phosphoribosylamino)uracil reductase: ribD (SA957_1714).
3) 5-Amino-6-(5'-phosphoribosylamino)uracil <=> 5-Amino-6-(5'-phospho-D-ribitylamino)uracil. 5-Amino-6-(5'-phospho-D-ribitylamino)uracil + NADP+ <=> 5-Amino-6-(5'-phosphoribosylamino)uracil + NADPH + H+ (R03458, EC 1.1.1.193). Catalysed by diaminohydroxyphosphoribosylaminopyrimidine deaminase / 5-amino-6-(5-phosphoribosylamino)uracil reductase: ribD.
4) 5-Amino-6-(5'-phospho-D-ribitylamino)uracil <=> 5-Amino-6-(1-D-ribitylamino)uracil. 5-Amino-6-(5'-phospho-D-ribitylamino)uracil + H2O <=> 5-Amino-6-(1-D-ribitylamino)uracil + Orthophosphate (R07280, EC 3.1.3.104). Catalysed by 5-amino-6-(5-phospho-D-ribitylamino)uracil phosphatase: SA957_0853.
5) New starting compound: D-Ribulose 5-phosphate <=> L-3,4-Dihydroxybutan-2-one 4-phosphate. D-Ribulose 5-phosphate <=> L-3,4-Dihydroxybutan-2-one 4-phosphate + Formate (R07281, EC 4.1.99.12). Catalysed by 3,4-dihydroxy 2-butanone 4-phosphate synthase / GTP cyclohydrolase II: ribA.
6) 5-Amino-6-(1-D-ribitylamino)uracil + L-3,4-Dihydroxybutan-2-one 4-phosphate <=> 6,7-Dimethyl-8-(D-ribityl)lumazine. 5-Amino-6-(1-D-ribitylamino)uracil + L-3,4-Dihydroxybutan-2-one 4-phosphate <=> 6,7-Dimethyl-8-(D-ribityl)lumazine + 2 H2O + Orthophosphate (R04457, EC 2.5.1.78). Catalysed by 6,7-dimethyl-8-ribityllumazine synthase: ribH (SA957_1711).
7) 6,7-Dimethyl-8-(D-ribityl)lumazine <=> Riboflavin. 2 6,7-Dimethyl-8-(D-ribityl)lumazine <=> Riboflavin + 5-Amino-6-(1-D-ribitylamino)uracil (R00066, EC 2.5.1.9). Catalysed by riboflavin synthase: ribE (SA957_1713).

Name of this pathway: Metabolic pathways - Staphylococcus aureus subsp. aureus SA957 (CA-MRSA)
KEGG pathway sauu01100
Class: Pathway map
